Fatty acid synthesis in Burkholderia cepacia GG4 (part 2 of 2)
Subsystem of AGORA 1.03 Burkholderia cepacia GG4, a genome-scale metabolic model of Burkholderia cepacia GG4. It holds 142 reactions and 71 genes.

77. 12mtmrs2eACP[c][e]:nad[c]P+ oxidoreductase (A-specific) (EAR12M14)
   12-methyl-trans-tetra-dec-2-enoyl-ACP + proton + Nicotinamide adenine dinucleotide phosphate - reduced → 12-methyl-tetra-decanoyl-ACP + Nicotinamide adenine dinucleotide phosphate  (cytosol)
   Genes: unknown gene

78. 12-methyl-tetra-decanoyl-ACPmalonyl-[acyl-carrier-protein] C-acyltransferase (decarboxylating) (3OAS12M14)
   12-methyl-tetra-decanoyl-ACP + proton + Malonyl-[acyl-carrier protein] → 14-methyl-3-oxo-hexa-decanoyl-ACP + acyl carrier protein + carbon dioxide  (cytosol)
   Genes: g.23290.CDS.2569 and g.23290.CDS.2154

79. 14-methyl-3-oxo-hexa-decanoyl-ACPNADP+ oxidoreductase (3OAR14M16)
   14-methyl-3-oxo-hexa-decanoyl-ACP + proton + Nicotinamide adenine dinucleotide phosphate - reduced ⇌ 14-methyl-3-hydroxy-hexa-decanoyl-ACP + Nicotinamide adenine dinucleotide phosphate  (cytosol)
   Genes: g.23290.CDS.2395 or g.23290.CDS.1107 or g.23290.CDS.3523 or g.23290.CDS.2933 or g.23290.CDS.271 or g.23290.CDS.4001 or g.23290.CDS.4887 or g.23290.CDS.1329 or g.23290.CDS.5541 or g.23290.CDS.3587 or g.23290.CDS.4487 or g.23290.CDS.4399 or g.23290.CDS.4891 or g.23290.CDS.6091 or g.23290.CDS.3235 or g.23290.CDS.5013 or g.23290.CDS.1153 or g.23290.CDS.5092 or g.23290.CDS.4351 or g.23290.CDS.3278 or g.23290.CDS.4204 or g.23290.CDS.4599 or g.23290.CDS.4031 or g.23290.CDS.4853 or g.23290.CDS.5750 or g.23290.CDS.5110 or g.23290.CDS.6026 or g.23290.CDS.6090 or g.23290.CDS.4488 or g.23290.CDS.3712

80. 14-methyl-3-hydroxy-hexa-decanoyl-ACP hydro-lyase (3HAD14M16)
   14-methyl-3-hydroxy-hexa-decanoyl-ACP → 14-methyl-trans-hexa-dec-2-enoyl-ACP + Water  (cytosol)
   Genes: unknown gene

81. 14mtpalm2eACP[c][e]:nad[c]P+ oxidoreductase (A-specific) (EAR14M16)
   14-methyl-trans-hexa-dec-2-enoyl-ACP + proton + Nicotinamide adenine dinucleotide phosphate - reduced → 14-methyl-hexa-decanoyl-ACP + Nicotinamide adenine dinucleotide phosphate  (cytosol)
   Genes: unknown gene

82. 4-methyl-pentanoyl-ACPmalonyl-[acyl-carrier-protein] C-acyltransferase (decarboxylating) (3OAS4M5)
   4-methyl-pentanoyl-ACP + proton + Malonyl-[acyl-carrier protein] → 6-methyl-3-oxo-heptanoyl-ACP + acyl carrier protein + carbon dioxide  (cytosol)
   Genes: g.23290.CDS.2154 and g.23290.CDS.2569

83. 6-methyl-3-oxo-heptanoyl-ACPNADP+ oxidoreductase (3OAR6M7)
   6-methyl-3-oxo-heptanoyl-ACP + proton + Nicotinamide adenine dinucleotide phosphate - reduced ⇌ 6-methyl-3-hydroxy-heptanoyl-ACP + Nicotinamide adenine dinucleotide phosphate  (cytosol)
   Genes: g.23290.CDS.3712 or g.23290.CDS.4488 or g.23290.CDS.6090 or g.23290.CDS.5750 or g.23290.CDS.4853 or g.23290.CDS.5110 or g.23290.CDS.6026 or g.23290.CDS.4031 or g.23290.CDS.3278 or g.23290.CDS.4599 or g.23290.CDS.4204 or g.23290.CDS.1153 or g.23290.CDS.5092 or g.23290.CDS.4351 or g.23290.CDS.5013 or g.23290.CDS.4399 or g.23290.CDS.4891 or g.23290.CDS.6091 or g.23290.CDS.3235 or g.23290.CDS.4487 or g.23290.CDS.3587 or g.23290.CDS.1329 or g.23290.CDS.5541 or g.23290.CDS.4887 or g.23290.CDS.4001 or g.23290.CDS.1107 or g.23290.CDS.2395 or g.23290.CDS.2933 or g.23290.CDS.3523 or g.23290.CDS.271

84. 6-methyl-heptanoyl-ACPmalonyl-[acyl-carrier-protein] C-acyltransferase (decarboxylating) (3OAS6M7)
   6-methyl-heptanoyl-ACP + proton + Malonyl-[acyl-carrier protein] → 8-methyl-3-oxo-nonanoyl-ACP + acyl carrier protein + carbon dioxide  (cytosol)
   Genes: g.23290.CDS.2569 and g.23290.CDS.2154

85. 8-methyl-3-oxo-nonanoyl-ACPNADP+ oxidoreductase (3OAR8M9)
   8-methyl-3-oxo-nonanoyl-ACP + proton + Nicotinamide adenine dinucleotide phosphate - reduced ⇌ 8-methyl-3-hydroxy-nonanoyl-ACP + Nicotinamide adenine dinucleotide phosphate  (cytosol)
   Genes: g.23290.CDS.3278 or g.23290.CDS.4204 or g.23290.CDS.4599 or g.23290.CDS.4853 or g.23290.CDS.5110 or g.23290.CDS.5750 or g.23290.CDS.6026 or g.23290.CDS.4031 or g.23290.CDS.4488 or g.23290.CDS.6090 or g.23290.CDS.3712 or g.23290.CDS.4001 or g.23290.CDS.1107 or g.23290.CDS.2395 or g.23290.CDS.3523 or g.23290.CDS.2933 or g.23290.CDS.271 or g.23290.CDS.1329 or g.23290.CDS.5541 or g.23290.CDS.4887 or g.23290.CDS.4399 or g.23290.CDS.4891 or g.23290.CDS.6091 or g.23290.CDS.3235 or g.23290.CDS.3587 or g.23290.CDS.4487 or g.23290.CDS.1153 or g.23290.CDS.5092 or g.23290.CDS.4351 or g.23290.CDS.5013

86. 8-methyl-nonanoyl-ACPmalonyl-[acyl-carrier-protein] C-acyltransferase (decarboxylating) (3OAS8M9)
   8-methyl-nonanoyl-ACP + proton + Malonyl-[acyl-carrier protein] → 10-methyl-3-oxo-undecanoyl-ACP + acyl carrier protein + carbon dioxide  (cytosol)
   Genes: g.23290.CDS.2569 and g.23290.CDS.2154

87. 10-methyl-3-oxo-undecanoyl-ACPNADP+ oxidoreductase (3OAR10M11)
   10-methyl-3-oxo-undecanoyl-ACP + proton + Nicotinamide adenine dinucleotide phosphate - reduced ⇌ 10-methyl-3-hydroxy-undecanoyl-ACP + Nicotinamide adenine dinucleotide phosphate  (cytosol)
   Genes: g.23290.CDS.4488 or g.23290.CDS.6090 or g.23290.CDS.3712 or g.23290.CDS.4599 or g.23290.CDS.4204 or g.23290.CDS.3278 or g.23290.CDS.6026 or g.23290.CDS.5110 or g.23290.CDS.4853 or g.23290.CDS.5750 or g.23290.CDS.4031 or g.23290.CDS.3235 or g.23290.CDS.6091 or g.23290.CDS.4399 or g.23290.CDS.4891 or g.23290.CDS.4487 or g.23290.CDS.3587 or g.23290.CDS.4351 or g.23290.CDS.5092 or g.23290.CDS.1153 or g.23290.CDS.5013 or g.23290.CDS.4001 or g.23290.CDS.3523 or g.23290.CDS.271 or g.23290.CDS.2933 or g.23290.CDS.1107 or g.23290.CDS.2395 or g.23290.CDS.5541 or g.23290.CDS.1329 or g.23290.CDS.4887

88. 3-hydroxyacyl-CoA dehydratase (3-hydroxyisobutyryl-CoA) (ECOAH12), EC 4.2.1.17
   2-Methylprop-2-enoyl-CoA + Water → (S)-3-Hydroxyisobutyryl-CoA  (cytosol)
   Genes: g.23290.CDS.3846 or (g.23290.CDS.550 or g.23290.CDS.3136 or g.23290.CDS.4112 or g.23290.CDS.1183 or g.23290.CDS.3946 or g.23290.CDS.4114 or g.23290.CDS.553 or g.23290.CDS.2499 or g.23290.CDS.8 or g.23290.CDS.4576 or g.23290.CDS.4845 or g.23290.CDS.4154 or g.23290.CDS.2658 or g.23290.CDS.140 or g.23290.CDS.2666)

89. 3-hydroxyacyl-CoA ((R)-3-hydroxybutanoyl-CoA) (ECOAH1R)
   (R)-3-hydroxybutanoyl-CoA(4-) ⇌ crotonoyl-CoA(4-) + Water  (cytosol)
   Genes: g.23290.CDS.4518

90. 3-hydroxyacyl-CoA dehydratase (3-hydroxybutanoyl-CoA) (ECOAH1), EC 4.2.1.150, 4.2.1.17, 4.2.1.55
   (S)-3-hydroxybutanoyl-CoA(4-) ⇌ crotonoyl-CoA(4-) + Water  (cytosol)
   Genes: g.23290.CDS.553 or g.23290.CDS.4114 or g.23290.CDS.3946 or g.23290.CDS.1183 or g.23290.CDS.4112 or g.23290.CDS.550 or g.23290.CDS.3136 or g.23290.CDS.2666 or g.23290.CDS.140 or g.23290.CDS.2658 or g.23290.CDS.4154 or g.23290.CDS.4845 or g.23290.CDS.4576 or g.23290.CDS.8 or g.23290.CDS.2499

91. 2-Methylprop-2-enoyl-CoA (2-Methylbut-2-enoyl-CoA) (ECOAH9)
   2-methylcrotonoyl-CoA(4-) + Water ⇌ (2S,3S)-3-hydroxy-2-methylbutanoyl-CoA(4-)  (cytosol)
   Genes: g.23290.CDS.8 or g.23290.CDS.4845 or g.23290.CDS.4576 or g.23290.CDS.2499 or g.23290.CDS.2666 or g.23290.CDS.4154 or g.23290.CDS.2658 or g.23290.CDS.140 or g.23290.CDS.3136 or g.23290.CDS.550 or g.23290.CDS.4112 or g.23290.CDS.1183 or g.23290.CDS.4114 or g.23290.CDS.3946 or g.23290.CDS.553

92. 3-hydroxyacyl-CoA dehydrogenase (2-Methylacetoacetyl-CoA) (HACD9), EC 1.1.1.178, 1.1.1.35
   (2S,3S)-3-hydroxy-2-methylbutanoyl-CoA(4-) + Nicotinamide adenine dinucleotide ⇌ 2-methylacetoacetyl-CoA(4-) + proton + Nicotinamide adenine dinucleotide - reduced  (cytosol)
   Genes: (unknown gene and (g.23290.CDS.2439 or g.23290.CDS.4331 or g.23290.CDS.140 or g.23290.CDS.3427 or g.23290.CDS.1183 or g.23290.CDS.4070 or g.23290.CDS.3946 or g.23290.CDS.553)) or (g.23290.CDS.4331 or g.23290.CDS.140 or g.23290.CDS.2439 or g.23290.CDS.3427 or g.23290.CDS.3946 or g.23290.CDS.553 or g.23290.CDS.1183 or g.23290.CDS.4070)

93. fatty-acid--CoA ligase (tetradecanoate) (FACOAL140)
   ATP + Coenzyme A + tetradecanoate (n-C14:0) ⇌ AMP + Diphosphate + Tetradecanoyl-CoA (n-C14:0CoA)  (cytosol)
   Genes: g.23290.CDS.4101 or g.23290.CDS.4130 or g.23290.CDS.2785 or g.23290.CDS.4056 or g.23290.CDS.3898 or g.23290.CDS.155 or g.23290.CDS.5623 or g.23290.CDS.5885 or g.23290.CDS.5324 or g.23290.CDS.914 or g.23290.CDS.456 or g.23290.CDS.3386 or g.23290.CDS.5123 or g.23290.CDS.2582

94. fatty-acid--CoA ligase (hexadecanoate) (FACOAL160), EC 6.2.1.3
   ATP + Coenzyme A + Hexadecanoate (n-C16:0) ⇌ AMP + Palmitoyl-CoA (n-C16:0CoA) + Diphosphate  (cytosol)
   Genes: g.23290.CDS.5324 or g.23290.CDS.914 or g.23290.CDS.155 or g.23290.CDS.5885 or g.23290.CDS.5623 or g.23290.CDS.4130 or g.23290.CDS.2785 or g.23290.CDS.4056 or g.23290.CDS.3898 or g.23290.CDS.4101 or g.23290.CDS.2582 or g.23290.CDS.5123 or g.23290.CDS.456 or g.23290.CDS.3386

95. Fatty-Acid- Coenzyme A Ligase (Hexadecenoate) (FACOAL161)
   ATP + Coenzyme A + Hexadecenoate (n-C16:1) ⇌ AMP + Hexadecenoyl-CoA (n-C16:1CoA) + Diphosphate  (cytosol)
   Genes: g.23290.CDS.5123 or g.23290.CDS.2582 or g.23290.CDS.456 or g.23290.CDS.3386 or g.23290.CDS.155 or g.23290.CDS.5623 or g.23290.CDS.5885 or g.23290.CDS.914 or g.23290.CDS.5324 or g.23290.CDS.4101 or g.23290.CDS.2785 or g.23290.CDS.4130 or g.23290.CDS.4056 or g.23290.CDS.3898

96. fatty-acid--CoA ligase (octadecanoate) (FACOAL180), EC 6.2.1.3
   ATP + Coenzyme A + octadecanoate (n-C18:0) ⇌ AMP + Diphosphate + Stearoyl-CoA (n-C18:0CoA)  (cytosol)
   Genes: g.23290.CDS.3386 or g.23290.CDS.456 or g.23290.CDS.5123 or g.23290.CDS.2582 or g.23290.CDS.4101 or g.23290.CDS.3898 or g.23290.CDS.4056 or g.23290.CDS.2785 or g.23290.CDS.4130 or g.23290.CDS.5885 or g.23290.CDS.5623 or g.23290.CDS.155 or g.23290.CDS.914 or g.23290.CDS.5324

97. fatty-acid--CoA ligase (octadecenoate) (FACOAL181)
   ATP + Coenzyme A + octadecenoate (n-C18:1) ⇌ AMP + Octadecenoyl-CoA (n-C18:1CoA) + Diphosphate  (cytosol)
   Genes: g.23290.CDS.4130 or g.23290.CDS.2785 or g.23290.CDS.3898 or g.23290.CDS.4056 or g.23290.CDS.4101 or g.23290.CDS.5324 or g.23290.CDS.914 or g.23290.CDS.155 or g.23290.CDS.5623 or g.23290.CDS.5885 or g.23290.CDS.456 or g.23290.CDS.3386 or g.23290.CDS.2582 or g.23290.CDS.5123

98. fatty-acid--CoA ligase (ANTEISO15) (FACOALAI15)
   ATP + Coenzyme A + Fatty acid (Anteiso-C15:0) ⇌ fa4coa,Anteiso-C15:0 CoA Anteisopentadecanoyl-CoA + AMP + Diphosphate  (cytosol)
   Genes: g.23290.CDS.2582 or g.23290.CDS.5123 or g.23290.CDS.456 or g.23290.CDS.3386 or g.23290.CDS.914 or g.23290.CDS.5324 or g.23290.CDS.5885 or g.23290.CDS.5623 or g.23290.CDS.155 or g.23290.CDS.3898 or g.23290.CDS.4056 or g.23290.CDS.4130 or g.23290.CDS.2785 or g.23290.CDS.4101

99. fatty-acid--CoA ligase (ANTEISO17) (FACOALAI17)
   ATP + Coenzyme A + Fatty acid (Anteiso-C17:0) ⇌ fa12coa,Anteiso-C17:0 CoA Anteisoheptadecanoyl-CoA + AMP + Diphosphate  (cytosol)
   Genes: g.23290.CDS.4056 or g.23290.CDS.3898 or g.23290.CDS.4130 or g.23290.CDS.2785 or g.23290.CDS.4101 or g.23290.CDS.5324 or g.23290.CDS.914 or g.23290.CDS.5623 or g.23290.CDS.5885 or g.23290.CDS.155 or g.23290.CDS.3386 or g.23290.CDS.456 or g.23290.CDS.2582 or g.23290.CDS.5123

100. fatty-acid--CoA ligase (ISO14) (FACOALI14)
   ATP + Coenzyme A + Fatty acid (Iso-C14:0) ⇌ AMP + fa1coa,Iso-C14:0 CoA Isotetradecanoyl-CoA + Diphosphate  (cytosol)
   Genes: g.23290.CDS.2582 or g.23290.CDS.5123 or g.23290.CDS.3386 or g.23290.CDS.456 or g.23290.CDS.5324 or g.23290.CDS.914 or g.23290.CDS.5623 or g.23290.CDS.5885 or g.23290.CDS.155 or g.23290.CDS.4056 or g.23290.CDS.3898 or g.23290.CDS.4130 or g.23290.CDS.2785 or g.23290.CDS.4101

101. fatty-acid--CoA ligase (ISO15) (FACOALI15)
   ATP + Coenzyme A + Fatty acid (Iso-C15:0) ⇌ AMP + fa3coa,Iso-C15:0 CoA Isopentadecanoyl-CoA + Diphosphate  (cytosol)
   Genes: g.23290.CDS.4101 or g.23290.CDS.2785 or g.23290.CDS.4130 or g.23290.CDS.3898 or g.23290.CDS.4056 or g.23290.CDS.155 or g.23290.CDS.5885 or g.23290.CDS.5623 or g.23290.CDS.914 or g.23290.CDS.5324 or g.23290.CDS.3386 or g.23290.CDS.456 or g.23290.CDS.5123 or g.23290.CDS.2582

102. fatty-acid--CoA ligase (ISO16) (FACOALI16)
   ATP + Coenzyme A + Fatty acid (iso-C16:0) ⇌ AMP + fa6coa,Iso-C16:0 CoA Isohexadecanoyl-CoA + Diphosphate  (cytosol)
   Genes: g.23290.CDS.2785 or g.23290.CDS.4130 or g.23290.CDS.3898 or g.23290.CDS.4056 or g.23290.CDS.4101 or g.23290.CDS.914 or g.23290.CDS.5324 or g.23290.CDS.155 or g.23290.CDS.5623 or g.23290.CDS.5885 or g.23290.CDS.456 or g.23290.CDS.3386 or g.23290.CDS.2582 or g.23290.CDS.5123

103. fatty-acid--CoA ligase (ISO17) (FACOALI17)
   ATP + Coenzyme A + Fatty acid (Iso-C17:0) ⇌ AMP + fa11coa, Iso-C17:0 CoA Isoheptadecanoyl-CoA + Diphosphate  (cytosol)
   Genes: g.23290.CDS.4101 or g.23290.CDS.4056 or g.23290.CDS.3898 or g.23290.CDS.4130 or g.23290.CDS.2785 or g.23290.CDS.5623 or g.23290.CDS.5885 or g.23290.CDS.155 or g.23290.CDS.914 or g.23290.CDS.5324 or g.23290.CDS.456 or g.23290.CDS.3386 or g.23290.CDS.5123 or g.23290.CDS.2582

104. fatty-acid-CoA ligase (isobutyrate) (FACOALib)
   ATP + Coenzyme A + Isobutyrate, 2-Methylpropanoate → AMP + isobutyryl-CoA(4-) + Diphosphate  (cytosol)

105. 3-hydroxyacyl-CoA dehydrogenase (acetoacetyl-CoA) (HACD1), EC 1.1.1.35
   Acetoacetyl-CoA + proton + Nicotinamide adenine dinucleotide - reduced ⇌ (S)-3-hydroxybutanoyl-CoA(4-) + Nicotinamide adenine dinucleotide  (cytosol)
   Genes: (unknown gene and (g.23290.CDS.3427 or g.23290.CDS.2439 or g.23290.CDS.140 or g.23290.CDS.4331 or g.23290.CDS.1183 or g.23290.CDS.4070 or g.23290.CDS.553 or g.23290.CDS.3946)) or (g.23290.CDS.2439 or g.23290.CDS.4331 or g.23290.CDS.140 or g.23290.CDS.3427 or g.23290.CDS.1183 or g.23290.CDS.4070 or g.23290.CDS.3946 or g.23290.CDS.553)

106. 3-hydroxyacyl-CoA dehydrogenase (3-oxohexanoyl-CoA) (HACD2), EC 1.1.1.211, 1.1.1.35
   3-Oxohexanoyl-CoA + proton + Nicotinamide adenine dinucleotide - reduced ⇌ (S)-3-Hydroxyhexanoyl-CoA + Nicotinamide adenine dinucleotide  (cytosol)
   Genes: (unknown gene and (g.23290.CDS.1183 or g.23290.CDS.4070 or g.23290.CDS.3946 or g.23290.CDS.553 or g.23290.CDS.3427 or g.23290.CDS.2439 or g.23290.CDS.140 or g.23290.CDS.4331)) or (g.23290.CDS.3946 or g.23290.CDS.553 or g.23290.CDS.4070 or g.23290.CDS.1183 or g.23290.CDS.3427 or g.23290.CDS.140 or g.23290.CDS.4331 or g.23290.CDS.2439)

107. 3-hydroxyacyl-CoA dehydrogenase (3-oxooctanoyl-CoA) (HACD3), EC 1.1.1.211, 1.1.1.35
   3-Oxooctanoyl-CoA + proton + Nicotinamide adenine dinucleotide - reduced ⇌ (S)-3-Hydroxyoctanoyl-CoA + Nicotinamide adenine dinucleotide  (cytosol)
   Genes: (unknown gene and (g.23290.CDS.3946 or g.23290.CDS.553 or g.23290.CDS.1183 or g.23290.CDS.4070 or g.23290.CDS.3427 or g.23290.CDS.4331 or g.23290.CDS.140 or g.23290.CDS.2439)) or (g.23290.CDS.1183 or g.23290.CDS.4070 or g.23290.CDS.3946 or g.23290.CDS.553 or g.23290.CDS.2439 or g.23290.CDS.140 or g.23290.CDS.4331 or g.23290.CDS.3427)

108. 3-hydroxyacyl-CoA dehydratase (3-hydroxyoctanoyl-CoA) (ECOAH3), EC 4.2.1.17, 4.2.1.74
   (S)-3-Hydroxyoctanoyl-CoA ⇌ Water + trans-Oct-2-enoyl-CoA  (cytosol)
   Genes: g.23290.CDS.8 or g.23290.CDS.4845 or g.23290.CDS.4576 or g.23290.CDS.2499 or g.23290.CDS.2666 or g.23290.CDS.4154 or g.23290.CDS.2658 or g.23290.CDS.140 or g.23290.CDS.550 or g.23290.CDS.3136 or g.23290.CDS.1183 or g.23290.CDS.4112 or g.23290.CDS.3946 or g.23290.CDS.4114 or g.23290.CDS.553

109. acyl-CoA dehydrogenase (octanoyl-CoA), reversed (ACOAD3rev)
   proton + Nicotinamide adenine dinucleotide - reduced + trans-Oct-2-enoyl-CoA → Nicotinamide adenine dinucleotide + Octanoyl-CoA (n-C8:0CoA)  (cytosol)
   Genes: g.23290.CDS.4729 or g.23290.CDS.4470 or g.23290.CDS.3011 or g.23290.CDS.1094

110. 3-hydroxyacyl-CoA dehydrogenase (3-oxodecanoyl-CoA) (HACD4), EC 1.1.1.211, 1.1.1.35
   3-Oxodecanoyl-CoA + proton + Nicotinamide adenine dinucleotide - reduced ⇌ (S)-3-Hydroxydecanoyl-CoA + Nicotinamide adenine dinucleotide  (cytosol)
   Genes: ((g.23290.CDS.1183 or g.23290.CDS.4070 or g.23290.CDS.3946 or g.23290.CDS.553 or g.23290.CDS.3427 or g.23290.CDS.2439 or g.23290.CDS.140 or g.23290.CDS.4331) and unknown gene) or (g.23290.CDS.3427 or g.23290.CDS.2439 or g.23290.CDS.140 or g.23290.CDS.4331 or g.23290.CDS.1183 or g.23290.CDS.4070 or g.23290.CDS.3946 or g.23290.CDS.553)

111. 3-hydroxyacyl-CoA dehydratase (3-hydroxydecanoyl-CoA) (ECOAH4), EC 4.2.1.17, 4.2.1.74
   (S)-3-Hydroxydecanoyl-CoA ⇌ trans-Dec-2-enoyl-CoA + Water  (cytosol)
   Genes: g.23290.CDS.550 or g.23290.CDS.3136 or g.23290.CDS.4112 or g.23290.CDS.1183 or g.23290.CDS.553 or g.23290.CDS.4114 or g.23290.CDS.3946 or g.23290.CDS.2499 or g.23290.CDS.8 or g.23290.CDS.4845 or g.23290.CDS.4576 or g.23290.CDS.4154 or g.23290.CDS.140 or g.23290.CDS.2658 or g.23290.CDS.2666

112. acyl-CoA dehydrogenase (decanoyl-CoA), reversed (ACOAD4rev)
   trans-Dec-2-enoyl-CoA + proton + Nicotinamide adenine dinucleotide - reduced → Decanoyl-CoA (n-C10:0CoA) + Nicotinamide adenine dinucleotide  (cytosol)
   Genes: g.23290.CDS.4729 or g.23290.CDS.1094 or g.23290.CDS.3011 or g.23290.CDS.4470

113. 3-hydroxyacyl-CoA dehydrogenase (3-oxododecanoyl-CoA) (HACD5), EC 1.1.1.211, 1.1.1.35
   3-Oxododecanoyl-CoA + proton + Nicotinamide adenine dinucleotide - reduced ⇌ (S)-3-Hydroxydodecanoyl-CoA + Nicotinamide adenine dinucleotide  (cytosol)
   Genes: ((g.23290.CDS.1183 or g.23290.CDS.4070 or g.23290.CDS.3946 or g.23290.CDS.553 or g.23290.CDS.3427 or g.23290.CDS.2439 or g.23290.CDS.4331 or g.23290.CDS.140) and unknown gene) or (g.23290.CDS.3427 or g.23290.CDS.4331 or g.23290.CDS.140 or g.23290.CDS.2439 or g.23290.CDS.3946 or g.23290.CDS.553 or g.23290.CDS.4070 or g.23290.CDS.1183)

114. 3-hydroxyacyl-CoA dehydratase (3-hydroxydodecanoyl-CoA) (ECOAH5), EC 4.2.1.17, 4.2.1.74
   (S)-3-Hydroxydodecanoyl-CoA ⇌ trans-Dodec-2-enoyl-CoA + Water  (cytosol)
   Genes: g.23290.CDS.553 or g.23290.CDS.4114 or g.23290.CDS.3946 or g.23290.CDS.4112 or g.23290.CDS.1183 or g.23290.CDS.550 or g.23290.CDS.3136 or g.23290.CDS.140 or g.23290.CDS.2658 or g.23290.CDS.4154 or g.23290.CDS.2666 or g.23290.CDS.2499 or g.23290.CDS.4576 or g.23290.CDS.4845 or g.23290.CDS.8

115. acyl-CoA dehydrogenase (dodecanoyl-CoA), reversed (ACOAD5rev)
   trans-Dodec-2-enoyl-CoA + proton + Nicotinamide adenine dinucleotide - reduced → Dodecanoyl-CoA (n-C12:0CoA) + Nicotinamide adenine dinucleotide  (cytosol)
   Genes: g.23290.CDS.4729 or g.23290.CDS.4470 or g.23290.CDS.1094 or g.23290.CDS.3011

116. 3-hydroxyacyl-CoA dehydrogenase (3-oxotetradecanoyl-CoA) (HACD6), EC 1.1.1.211, 1.1.1.35
   3-Oxotetradecanoyl-CoA + proton + Nicotinamide adenine dinucleotide - reduced ⇌ (S)-3-Hydroxytetradecanoyl-CoA + Nicotinamide adenine dinucleotide  (cytosol)
   Genes: (unknown gene and (g.23290.CDS.140 or g.23290.CDS.4331 or g.23290.CDS.2439 or g.23290.CDS.3427 or g.23290.CDS.3946 or g.23290.CDS.553 or g.23290.CDS.1183 or g.23290.CDS.4070)) or (g.23290.CDS.1183 or g.23290.CDS.4070 or g.23290.CDS.553 or g.23290.CDS.3946 or g.23290.CDS.2439 or g.23290.CDS.4331 or g.23290.CDS.140 or g.23290.CDS.3427)

117. 3-hydroxyacyl-CoA dehydratase (3-hydroxytetradecanoyl-CoA) (ECOAH6), EC 4.2.1.17, 4.2.1.74
   (S)-3-Hydroxytetradecanoyl-CoA ⇌ Water + trans-Tetradec-2-enoyl-CoA  (cytosol)
   Genes: g.23290.CDS.4845 or g.23290.CDS.4576 or g.23290.CDS.8 or g.23290.CDS.2499 or g.23290.CDS.2666 or g.23290.CDS.2658 or g.23290.CDS.140 or g.23290.CDS.4154 or g.23290.CDS.550 or g.23290.CDS.3136 or g.23290.CDS.4114 or g.23290.CDS.553 or g.23290.CDS.3946 or g.23290.CDS.1183 or g.23290.CDS.4112

118. acyl-CoA dehydrogenase (tetradecanoyl-CoA), reversed (ACOAD6rev)
   proton + Nicotinamide adenine dinucleotide - reduced + trans-Tetradec-2-enoyl-CoA → Nicotinamide adenine dinucleotide + Tetradecanoyl-CoA (n-C14:0CoA)  (cytosol)
   Genes: g.23290.CDS.4729 or g.23290.CDS.3011 or g.23290.CDS.1094 or g.23290.CDS.4470

119. 3-hydroxyacyl-CoA dehydrogenase (3-oxohexadecanoyl-CoA) (HACD7), EC 1.1.1.211, 1.1.1.35
   3-oxopalmitoyl-CoA(4-) + proton + Nicotinamide adenine dinucleotide - reduced ⇌ (S)-3-Hydroxyhexadecanoyl-CoA + Nicotinamide adenine dinucleotide  (cytosol)
   Genes: ((g.23290.CDS.1183 or g.23290.CDS.4070 or g.23290.CDS.553 or g.23290.CDS.3946 or g.23290.CDS.2439 or g.23290.CDS.4331 or g.23290.CDS.140 or g.23290.CDS.3427) and unknown gene) or (g.23290.CDS.3427 or g.23290.CDS.2439 or g.23290.CDS.140 or g.23290.CDS.4331 or g.23290.CDS.1183 or g.23290.CDS.4070 or g.23290.CDS.3946 or g.23290.CDS.553)

120. 3-hydroxyacyl-CoA dehydratase (3-hydroxyhexadecanoyl-CoA) (ECOAH7), EC 4.2.1.17, 4.2.1.74
   (S)-3-Hydroxyhexadecanoyl-CoA ⇌ Water + trans-Hexadec-2-enoyl-CoA  (cytosol)
   Genes: g.23290.CDS.3136 or g.23290.CDS.550 or g.23290.CDS.4112 or g.23290.CDS.1183 or g.23290.CDS.4114 or g.23290.CDS.3946 or g.23290.CDS.553 or g.23290.CDS.2499 or g.23290.CDS.8 or g.23290.CDS.4845 or g.23290.CDS.4576 or g.23290.CDS.4154 or g.23290.CDS.2658 or g.23290.CDS.140 or g.23290.CDS.2666

121. acyl-CoA dehydrogenase (hexadecanoyl-CoA), irreversible (ACOAD7i)
   proton + trans-Hexadec-2-enoyl-CoA + Nicotinamide adenine dinucleotide - reduced → Nicotinamide adenine dinucleotide + Palmitoyl-CoA (n-C16:0CoA)  (cytosol)
   Genes: g.23290.CDS.1094 or g.23290.CDS.3011 or g.23290.CDS.4470 or g.23290.CDS.4729

122. 3-hydroxyadipyl-CoA dehydrogenase (NADH) (HADPCOADH3), EC 1.1.1.157, 1.1.1.35
   (3S)-3-Hydroxyadipyl-CoA + Nicotinamide adenine dinucleotide → proton + Nicotinamide adenine dinucleotide - reduced + 3-Oxoadipyl-CoA  (cytosol)
   Genes: (unknown gene and (g.23290.CDS.3427 or g.23290.CDS.140 or g.23290.CDS.4331 or g.23290.CDS.2439 or g.23290.CDS.3946 or g.23290.CDS.553 or g.23290.CDS.1183 or g.23290.CDS.4070)) or (g.23290.CDS.1183 or g.23290.CDS.4070 or g.23290.CDS.3946 or g.23290.CDS.553 or g.23290.CDS.3427 or g.23290.CDS.2439 or g.23290.CDS.140 or g.23290.CDS.4331)

123. beta-ketoacyl-ACP synthase (KAS14), EC 2.3.1.-, 2.3.1.179, 2.3.1.180
   Acetyl-ACP + proton + Malonyl-[acyl-carrier protein] → acyl carrier protein + Acetoacetyl-ACP + carbon dioxide  (cytosol)
   Genes: g.23290.CDS.2154 and g.23290.CDS.2569

124. 3-oxoacyl-[acyl-carrier-protein] reductase (n-C4:0) (3OAR40), EC 1.1.1.100
   Acetoacetyl-ACP + proton + Nicotinamide adenine dinucleotide phosphate - reduced ⇌ (3R)-3-Hydroxyacyl-[acyl-carrier protein] + Nicotinamide adenine dinucleotide phosphate  (cytosol)
   Genes: g.23290.CDS.1329 or g.23290.CDS.5541 or g.23290.CDS.4887 or g.23290.CDS.4001 or g.23290.CDS.2395 or g.23290.CDS.1107 or g.23290.CDS.2933 or g.23290.CDS.3523 or g.23290.CDS.271 or g.23290.CDS.1153 or g.23290.CDS.5092 or g.23290.CDS.4351 or g.23290.CDS.5013 or g.23290.CDS.4891 or g.23290.CDS.4399 or g.23290.CDS.6091 or g.23290.CDS.3235 or g.23290.CDS.4487 or g.23290.CDS.3587 or g.23290.CDS.4853 or g.23290.CDS.5750 or g.23290.CDS.5110 or g.23290.CDS.6026 or g.23290.CDS.4031 or g.23290.CDS.3278 or g.23290.CDS.4599 or g.23290.CDS.4204 or g.23290.CDS.3712 or g.23290.CDS.4488 or g.23290.CDS.6090

125. 3-hydroxyacyl-[acyl-carrier-protein] dehydratase (n-C4:0) (3HAD40), EC 4.2.1.58
   (3R)-3-Hydroxyacyl-[acyl-carrier protein] → But-2-enoyl-[acyl-carrier protein] + Water  (cytosol)

126. enoyl-[acyl-carrier-protein] reductase (NADH) (n-C4:0) (EAR40x), EC 2.3.1.-
   But-2-enoyl-[acyl-carrier protein] + proton + Nicotinamide adenine dinucleotide - reduced → Butyryl-ACP (n-C4:0ACP) + Nicotinamide adenine dinucleotide  (cytosol)

127. 3-oxoacyl-[acyl-carrier-protein] synthase (n-C6:0) (3OAS60), EC 2.3.1.86
   Butyryl-ACP (n-C4:0ACP) + proton + Malonyl-[acyl-carrier protein] → 3-Oxohexanoyl-[acyl-carrier protein] + acyl carrier protein + carbon dioxide  (cytosol)
   Genes: g.23290.CDS.2154 and g.23290.CDS.2569

128. 3-oxoacyl-[acyl-carrier-protein] reductase (n-C6:0) (3OAR60), EC 1.1.1.100, 2.3.1.-, 2.3.1.85
   3-Oxohexanoyl-[acyl-carrier protein] + proton + Nicotinamide adenine dinucleotide phosphate - reduced ⇌ (R)-3-Hydroxyhexanoyl-[acyl-carrier protein] + Nicotinamide adenine dinucleotide phosphate  (cytosol)
   Genes: g.23290.CDS.4031 or g.23290.CDS.6026 or g.23290.CDS.4853 or g.23290.CDS.5750 or g.23290.CDS.5110 or g.23290.CDS.4599 or g.23290.CDS.4204 or g.23290.CDS.3278 or g.23290.CDS.3712 or g.23290.CDS.6090 or g.23290.CDS.4488 or g.23290.CDS.4887 or g.23290.CDS.5541 or g.23290.CDS.1329 or g.23290.CDS.271 or g.23290.CDS.3523 or g.23290.CDS.2933 or g.23290.CDS.2395 or g.23290.CDS.1107 or g.23290.CDS.4001 or g.23290.CDS.5013 or g.23290.CDS.4351 or g.23290.CDS.1153 or g.23290.CDS.5092 or g.23290.CDS.4487 or g.23290.CDS.3587 or g.23290.CDS.3235 or g.23290.CDS.6091 or g.23290.CDS.4891 or g.23290.CDS.4399

129. 3-hydroxyacyl-[acyl-carrier-protein] dehydratase (n-C6:0) (3HAD60), EC 2.3.1.-, 2.3.1.85, 2.3.1.86
   (R)-3-Hydroxyhexanoyl-[acyl-carrier protein] → Water + trans-Hex-2-enoyl-[acyl-carrier protein]  (cytosol)

130. enoyl-[acyl-carrier-protein] reductase (NADH) (n-C6:0) (EAR60x), EC 2.3.1.-
   proton + Nicotinamide adenine dinucleotide - reduced + trans-Hex-2-enoyl-[acyl-carrier protein] → Hexanoyl-ACP (n-C6:0ACP) + Nicotinamide adenine dinucleotide  (cytosol)

131. 3-oxoacyl-[acyl-carrier-protein] synthase (n-C8:0) (3OAS80), EC 2.3.1.86
   proton + Hexanoyl-ACP (n-C6:0ACP) + Malonyl-[acyl-carrier protein] → 3-Oxooctanoyl-[acyl-carrier protein] + acyl carrier protein + carbon dioxide  (cytosol)
   Genes: g.23290.CDS.2154 and g.23290.CDS.2569

132. 3-oxoacyl-[acyl-carrier-protein] reductase (n-C8:0) (3OAR80), EC 1.1.1.100, 2.3.1.-, 2.3.1.85
   3-Oxooctanoyl-[acyl-carrier protein] + proton + Nicotinamide adenine dinucleotide phosphate - reduced ⇌ (R)-3-Hydroxyoctanoyl-[acyl-carrier protein] + Nicotinamide adenine dinucleotide phosphate  (cytosol)
   Genes: g.23290.CDS.4887 or g.23290.CDS.1329 or g.23290.CDS.5541 or g.23290.CDS.1107 or g.23290.CDS.2395 or g.23290.CDS.2933 or g.23290.CDS.3523 or g.23290.CDS.271 or g.23290.CDS.4001 or g.23290.CDS.5013 or g.23290.CDS.1153 or g.23290.CDS.5092 or g.23290.CDS.4351 or g.23290.CDS.4487 or g.23290.CDS.3587 or g.23290.CDS.4891 or g.23290.CDS.4399 or g.23290.CDS.6091 or g.23290.CDS.3235 or g.23290.CDS.4031 or g.23290.CDS.5750 or g.23290.CDS.4853 or g.23290.CDS.5110 or g.23290.CDS.6026 or g.23290.CDS.3278 or g.23290.CDS.4204 or g.23290.CDS.4599 or g.23290.CDS.3712 or g.23290.CDS.6090 or g.23290.CDS.4488

133. 3-hydroxyacyl-[acyl-carrier-protein] dehydratase (n-C8:0) (3HAD80), EC 2.3.1.-, 2.3.1.85, 2.3.1.86
   (R)-3-Hydroxyoctanoyl-[acyl-carrier protein] → Water + trans-Oct-2-enoyl-[acyl-carrier protein]  (cytosol)

134. enoyl-[acyl-carrier-protein] reductase (NADH) (n-C8:0) (EAR80x), EC 2.3.1.-
   proton + Nicotinamide adenine dinucleotide - reduced + trans-Oct-2-enoyl-[acyl-carrier protein] → Nicotinamide adenine dinucleotide + Octanoyl-ACP (n-C8:0ACP)  (cytosol)

135. 3-oxoacyl-[acyl-carrier-protein] synthase (n-C10:0) (3OAS100), EC 2.3.1.86
   proton + Malonyl-[acyl-carrier protein] + Octanoyl-ACP (n-C8:0ACP) → 3-Oxodecanoyl-[acyl-carrier protein] + acyl carrier protein + carbon dioxide  (cytosol)
   Genes: g.23290.CDS.2569 and g.23290.CDS.2154

136. 3-oxoacyl-[acyl-carrier-protein] reductase (n-C10:0) (3OAR100), EC 1.1.1.100, 2.3.1.-, 2.3.1.85
   3-Oxodecanoyl-[acyl-carrier protein] + proton + Nicotinamide adenine dinucleotide phosphate - reduced ⇌ (R)-3-Hydroxydecanoyl-[acyl-carrier protein] + Nicotinamide adenine dinucleotide phosphate  (cytosol)
   Genes: g.23290.CDS.4887 or g.23290.CDS.5541 or g.23290.CDS.1329 or g.23290.CDS.271 or g.23290.CDS.3523 or g.23290.CDS.2933 or g.23290.CDS.1107 or g.23290.CDS.2395 or g.23290.CDS.4001 or g.23290.CDS.5013 or g.23290.CDS.4351 or g.23290.CDS.5092 or g.23290.CDS.1153 or g.23290.CDS.3587 or g.23290.CDS.4487 or g.23290.CDS.6091 or g.23290.CDS.3235 or g.23290.CDS.4891 or g.23290.CDS.4399 or g.23290.CDS.4031 or g.23290.CDS.6026 or g.23290.CDS.4853 or g.23290.CDS.5110 or g.23290.CDS.5750 or g.23290.CDS.4599 or g.23290.CDS.4204 or g.23290.CDS.3278 or g.23290.CDS.3712 or g.23290.CDS.6090 or g.23290.CDS.4488

137. 3-hydroxyacyl-[acyl-carrier-protein] dehydratase (n-C10:0) (3HAD100), EC 2.3.1.-, 2.3.1.85, 2.3.1.86
   (R)-3-Hydroxydecanoyl-[acyl-carrier protein] → Water + trans-Dec-2-enoyl-[acyl-carrier protein]  (cytosol)

138. enoyl-[acyl-carrier-protein] reductase (NADH) (n-C10:0) (EAR100x), EC 2.3.1.-
   proton + Nicotinamide adenine dinucleotide - reduced + trans-Dec-2-enoyl-[acyl-carrier protein] → Decanoyl-ACP (n-C10:0ACP) + Nicotinamide adenine dinucleotide  (cytosol)

139. 3-oxoacyl-[acyl-carrier-protein] synthase (n-C12:0) (3OAS120), EC 2.3.1.86
   Decanoyl-ACP (n-C10:0ACP) + proton + Malonyl-[acyl-carrier protein] → 3-Oxododecanoyl-[acyl-carrier protein] + acyl carrier protein + carbon dioxide  (cytosol)
   Genes: g.23290.CDS.2154 and g.23290.CDS.2569

140. 3-oxoacyl-[acyl-carrier-protein] reductase (n-C12:0) (3OAR120), EC 1.1.1.100, 2.3.1.-, 2.3.1.85
   3-Oxododecanoyl-[acyl-carrier protein] + proton + Nicotinamide adenine dinucleotide phosphate - reduced ⇌ (R)-3-Hydroxydodecanoyl-[acyl-carrier protein] + Nicotinamide adenine dinucleotide phosphate  (cytosol)
   Genes: g.23290.CDS.4204 or g.23290.CDS.4599 or g.23290.CDS.3278 or g.23290.CDS.6026 or g.23290.CDS.5110 or g.23290.CDS.4853 or g.23290.CDS.5750 or g.23290.CDS.4031 or g.23290.CDS.4488 or g.23290.CDS.6090 or g.23290.CDS.3712 or g.23290.CDS.4001 or g.23290.CDS.271 or g.23290.CDS.3523 or g.23290.CDS.2933 or g.23290.CDS.1107 or g.23290.CDS.2395 or g.23290.CDS.5541 or g.23290.CDS.1329 or g.23290.CDS.4887 or g.23290.CDS.6091 or g.23290.CDS.3235 or g.23290.CDS.4399 or g.23290.CDS.4891 or g.23290.CDS.4487 or g.23290.CDS.3587 or g.23290.CDS.4351 or g.23290.CDS.5092 or g.23290.CDS.1153 or g.23290.CDS.5013

141. 3-hydroxyacyl-[acyl-carrier-protein] dehydratase (n-C12:0) (3HAD120), EC 2.3.1.-, 2.3.1.85, 2.3.1.86
   (R)-3-Hydroxydodecanoyl-[acyl-carrier protein] → Water + trans-Dodec-2-enoyl-[acyl-carrier protein]  (cytosol)

142. enoyl-[acyl-carrier-protein] reductase (NADH) (n-C12:0) (EAR120x), EC 2.3.1.-
   proton + Nicotinamide adenine dinucleotide - reduced + trans-Dodec-2-enoyl-[acyl-carrier protein] → Dodecanoyl-ACP (n-C12:0ACP) + Nicotinamide adenine dinucleotide  (cytosol)